One subsystem of output_orthofinder_from_LF82 (PaulineGHG/aucomana), a genome-scale metabolic model of an organism or community that the file does not name: 5 reactions and 4 genes.

1. Pyridoxine kinase
   ATP + pyridoxine → pyridoxine 5'-phosphate + H+ + ADP  (cytosol)
   Genes: ECIAI1_2476

2. Pyridoxamine 5'-phosphate oxidase
   dioxygen + pyridoxine 5'-phosphate → hydrogen peroxide + pyridoxal 5'-phosphate  (cytosol)
   Genes: ECIAI1_1690

3. Amidophosphoribosyltransferase
   5-phospho-β-D-ribosylamine + L-glutamate + diphosphate ⇌ 5-phospho-α-D-ribose 1-diphosphate + L-glutamine + H2O  (cytosol)
   Genes: ECIAI1_2389

4. Pyridoxine kinase
   pyridoxal + ATP → ADP + pyridoxal 5'-phosphate + H+  (cytosol)
   Genes: ECIAI1_2476

5. Phosphomethylpyrimidine kinase
   4-amino-2-methyl-5-(phosphooxymethyl)pyrimidine + ATP → 4-amino-2-methyl-5-(diphosphooxymethyl)pyrimidine + ADP  (cytosol)
   Genes: ECIAI1_2177

Subsystem: 4-amino-2-methyl-5-diphosphomethylpyrimidine biosynthesis II